inosine-5'-phosphate biosynthesis III in Lancefieldella rimae ATCC 49626
Subsystem of Generated by homology with MetaCyc database (JunGeng/Microbiota-D3), a genome-scale metabolic model of Lancefieldella rimae ATCC 49626. It holds 3 reactions and 3 genes.

reaction | equation | compartment | EC | gene rule | PMID
inosine monophosphate cyclohydrolase;IMP cyclohydrolase | IMP + H2O <=> 5-formamido-1-(5-phospho-D-ribosyl)-imidazole-4-carboxamide | system | 3.5.4.10 | purH [WP_003149061.1] | -
phosphoribosylaminoimidazole-succinocarboxamide synthase;phosphoribosylamidoimidazole-succinocarboxamide synthetase | ATP + L-aspartate + 5-amino-1-(5-phospho-D-ribosyl)imidazole-4-carboxylate => ADP + 5'-phosphoribosyl-4-(N-succinocarboxamide)-5-aminoimidazole + H+ + phosphate | system | 6.3.2.6 | ATORI0001_RS03205 [WP_003149567.1] | -
adenylosuccinate lyase;SAICAR lyase;5'-phosphoribosyl-4-(N-succinocarboxamide)-5-aminoimidazole lyase | 5'-phosphoribosyl-4-(N-succinocarboxamide)-5-aminoimidazole <=> 5-amino-1-(5-phospho-D-ribosyl)imidazole-4-carboxamide + fumarate | system | 4.3.2.2 | purB [WP_003149502.1] | -